Pathway: Biosynthesis of cofactors - Vibrio parahaemolyticus O1:K33 CDC_K4557 (part 2 of 2)
KEGG pathway vpk01240
Organism: Vibrio parahaemolyticus O1:K33 CDC_K4557 (Prokaryotes > Bacteria > other Gammaproteobacteria > Vibrio)
Projected from a reference pathway through KEGG orthologs, so not all of it need apply to this organism.
Only part of this genome's gene assignments is listed here.

## NAD biosynthesis, aspartate => quinolinate => NAD (module M00115, complete in this genome)
Step 3: Quinolinate => Nicotinate D-ribonucleotide. Nicotinate D-ribonucleotide + Diphosphate + CO2 <=> Quinolinate + 5-Phospho-alpha-D-ribose 1-diphosphate (R03348, EC 2.4.2.19). Catalysed by nicotinate-nucleotide pyrophosphorylase (carboxylating): M636_09345.
Step 4: Nicotinate D-ribonucleotide => Deamino-NAD+. ATP + Nicotinate D-ribonucleotide <=> Diphosphate + Deamino-NAD+ (R03005, EC 2.7.7.18). Catalysed by nicotinate-nucleotide adenylyltransferase: M636_01335.
Step 5: Deamino-NAD+ => NAD+. ATP + Deamino-NAD+ + Ammonia <=> AMP + Diphosphate + NAD+ (R00189, EC 6.3.1.5). Catalysed by NAD+ synthase: M636_01330.

## Coenzyme A biosynthesis, pantothenate => CoA (module M00120, complete in this genome)
Step 1: Pantothenate => D-4'-Phosphopantothenate. ATP + Pantothenate <=> ADP + D-4'-Phosphopantothenate (R03018, EC 2.7.1.33). Catalysed by type I pantothenate kinase: M636_22765.
Step 2: D-4'-Phosphopantothenate => (R)-4'-Phosphopantothenoyl-L-cysteine. CTP + D-4'-Phosphopantothenate + L-Cysteine <=> CMP + Diphosphate + (R)-4'-Phosphopantothenoyl-L-cysteine (R04231, EC 6.3.2.5). Catalysed by phosphopantothenoylcysteine decarboxylase / phosphopantothenate---cysteine ligase: M636_20830.
Step 3: (R)-4'-Phosphopantothenoyl-L-cysteine => Pantetheine 4'-phosphate. (R)-4'-Phosphopantothenoyl-L-cysteine <=> Pantetheine 4'-phosphate + CO2 (R03269, EC 4.1.1.36). Catalysed by phosphopantothenoylcysteine decarboxylase / phosphopantothenate---cysteine ligase: M636_20830.
Step 4: Pantetheine 4'-phosphate => Dephospho-CoA. ATP + Pantetheine 4'-phosphate <=> Diphosphate + Dephospho-CoA (R03035, EC 2.7.7.3). Catalysed by pantetheine-phosphate adenylyltransferase: M636_20795.
Step 5: Dephospho-CoA => CoA. ATP + Dephospho-CoA <=> ADP + CoA (R00130, EC 2.7.1.24). Catalysed by dephospho-CoA kinase: coaE (M636_09320).

## Biotin biosynthesis, pimeloyl-ACP/CoA => biotin (module M00123, complete in this genome)
Step 1: Pimeloyl-[acyl-carrier protein] => 8-Amino-7-oxononanoate. Pimeloyl-[acyl-carrier protein] + L-Alanine <=> 8-Amino-7-oxononanoate + Acyl-carrier protein + CO2 (R10124, EC 2.3.1.47). Catalysed by 8-amino-7-oxononanoate synthase: M636_16210.
Step 2: New starting compound: Pimeloyl-CoA => 8-Amino-7-oxononanoate. Pimeloyl-CoA + L-Alanine <=> 8-Amino-7-oxononanoate + CoA + CO2 (R03210, EC 2.3.1.47). Catalysed by 8-amino-7-oxononanoate synthase: M636_16210.
Step 3: 8-Amino-7-oxononanoate => 7,8-Diaminononanoate. S-Adenosyl-L-methionine + 8-Amino-7-oxononanoate <=> S-Adenosyl-4-methylthio-2-oxobutanoate + 7,8-Diaminononanoate (R03231, EC 2.6.1.62). Catalysed by adenosylmethionine---8-amino-7-oxononanoate aminotransferase: M636_16220.
Step 4: 7,8-Diaminononanoate => Dethiobiotin. ATP + 7,8-Diaminononanoate + CO2 <=> ADP + Orthophosphate + Dethiobiotin (R03182, EC 6.3.3.3). Catalysed by dethiobiotin synthetase: M636_16200.
Step 5: Dethiobiotin => Biotin. Dethiobiotin + Sulfur donor + 2 S-Adenosyl-L-methionine + 2 e- + 2 H+ <=> Biotin + 2 L-Methionine + 2 5'-Deoxyadenosine (R01078, EC 2.8.1.6). Catalysed by biotin synthase: M636_16215.

## Molybdenum cofactor biosynthesis, GTP => molybdenum cofactor (module M00880, complete in this genome)
Step 1: GTP => (8S)-3',8-Cyclo-7,8-dihydroguanosine 5'-triphosphate. GTP + S-Adenosyl-L-methionine + Reduced acceptor <=> (8S)-3',8-Cyclo-7,8-dihydroguanosine 5'-triphosphate + 5'-Deoxyadenosine + L-Methionine + Acceptor (R09394, EC 4.1.99.22). Catalysed by GTP 3',8-cyclase: M636_11355.
Step 2: (8S)-3',8-Cyclo-7,8-dihydroguanosine 5'-triphosphate => Precursor Z. (8S)-3',8-Cyclo-7,8-dihydroguanosine 5'-triphosphate + H2O <=> Precursor Z + Diphosphate (R11372, EC 4.6.1.17). Catalysed by cyclic pyranopterin monophosphate synthase: moaC (M636_11365).
Step 3: Precursor Z => Molybdopterin. Precursor Z + 2 Thiocarboxy-[sulfur-carrier protein] <=> Molybdopterin + 2 Sulfur-carrier protein (R09395, EC 2.8.1.12). Catalysed by molybdopterin synthase catalytic subunit: moaE (M636_11375).
Step 4: Molybdopterin => Adenylated molybdopterin. ATP + Molybdopterin <=> Diphosphate + Adenylated molybdopterin (R09726, EC 2.7.7.75). Catalysed by molybdopterin adenylyltransferase: M636_11360.
Step 5: Adenylated molybdopterin => Molybdoenzyme molybdenum cofactor. Adenylated molybdopterin + Molybdate <=> Molybdoenzyme molybdenum cofactor + AMP + H2O (R09735, EC 2.10.1.1). Catalysed by molybdopterin molybdotransferase: M636_05235, M636_14375.

## Adenine ribonucleotide biosynthesis, IMP => ADP,ATP (module M00049, complete in this genome)
Step 1: IMP => N6-(1,2-Dicarboxyethyl)-AMP. GTP + IMP + L-Aspartate <=> GDP + Orthophosphate + N6-(1,2-Dicarboxyethyl)-AMP (R01135, EC 6.3.4.4). Catalysed by adenylosuccinate synthase: M636_01160, M636_23435.
Step 2: N6-(1,2-Dicarboxyethyl)-AMP => AMP. N6-(1,2-Dicarboxyethyl)-AMP <=> Fumarate + AMP (R01083, EC 4.3.2.2). Catalysed by adenylosuccinate lyase: M636_16145.
Step 3: AMP => ADP. ATP + AMP <=> 2 ADP (R00127, EC 2.7.4.3). Catalysed by adenylate kinase: adk (M636_17670).
Step 4: ADP => ATP. ATP + NDP <=> ADP + Nucleoside triphosphate (R00331, EC 2.7.4.6). Catalysed by nucleoside-diphosphate kinase: ndk.

## C1-unit interconversion, prokaryotes (module M00140, complete in this genome)
Step 1: Tetrahydrofolate => 5,10-Methylenetetrahydrofolate. 5,10-Methylenetetrahydrofolate + Glycine + H2O <=> Tetrahydrofolate + L-Serine (R00945, EC 2.1.2.1). Catalysed by glycine hydroxymethyltransferase: M636_03465, glyA (M636_18265).
Step 2: 5,10-Methylenetetrahydrofolate <=> 5,10-Methenyltetrahydrofolate. 5,10-Methylenetetrahydrofolate + NADP+ <=> 5,10-Methenyltetrahydrofolate + NADPH (R01220, EC 1.5.1.5). Catalysed by methylenetetrahydrofolate dehydrogenase (NADP+) / methenyltetrahydrofolate cyclohydrolase: M636_17400.
Step 3: 5,10-Methenyltetrahydrofolate <=> 10-Formyltetrahydrofolate. 5,10-Methenyltetrahydrofolate + H2O <=> 10-Formyltetrahydrofolate + H+ (R01655, EC 3.5.4.9). Catalysed by methylenetetrahydrofolate dehydrogenase (NADP+) / methenyltetrahydrofolate cyclohydrolase: M636_17400.
Step 4: 10-Formyltetrahydrofolate => Tetrahydrofolate. Tetrahydrofolate + Formate + ATP <=> ADP + Orthophosphate + 10-Formyltetrahydrofolate (R00943, EC 6.3.4.3). Catalysed by formate--tetrahydrofolate ligase: M636_03615.

## Lipoic acid biosynthesis, plants and bacteria, octanoyl-ACP => dihydrolipoyl-E2/H (module M00881, complete in this genome)
Step 1: Octanoyl-[acp] => [Lipoyl-carrier protein E2]-N6-octanoyl-L-lysine. Octanoyl-[acp] + Lipoyl-carrier protein E2 <=> [Lipoyl-carrier protein E2]-N6-octanoyl-L-lysine + Acyl-carrier protein (R12427, EC 2.3.1.181). Catalysed by lipoyl(octanoyl) transferase: M636_18255.
Step 2: [Lipoyl-carrier protein E2]-N6-octanoyl-L-lysine => Enzyme N6-(dihydrolipoyl)lysine. [Lipoyl-carrier protein E2]-N6-octanoyl-L-lysine + [Fe-S] cluster scaffold protein carrying a [4Fe-4S]2+ cluster + 2 S-Adenosyl-L-methionine + 2 Reduced [2Fe-2S] ferredoxin + 8 H+ <=> Enzyme N6-(dihydrolipoyl)lysine + [Fe-S] cluster scaffold protein + 2 Hydrogen sulfide + 4 Fe2+ + 2 L-Methionine + 2 5'-Deoxyadenosine + 2 Oxidized [2Fe-2S] ferredoxin (R12423, EC 2.8.1.8). Catalysed by lipoyl synthase: M636_18260.
Step 3: From the substrate of step 1: Octanoyl-[acp] => [Glycine cleavage system H]-N6-octanoyl-L-lysine. Octanoyl-[acp] + Glycine cleavage system H <=> [Glycine cleavage system H]-N6-octanoyl-L-lysine + Acyl-carrier protein (R12428, EC 2.3.1.181). Catalysed by lipoyl(octanoyl) transferase: M636_18255.
Step 4: [Glycine cleavage system H]-N6-octanoyl-L-lysine => Dihydrolipoylprotein. [Glycine cleavage system H]-N6-octanoyl-L-lysine + [Fe-S] cluster scaffold protein carrying a [4Fe-4S]2+ cluster + 2 S-Adenosyl-L-methionine + 2 Reduced [2Fe-2S] ferredoxin + 8 H+ <=> Dihydrolipoylprotein + [Fe-S] cluster scaffold protein + 2 Hydrogen sulfide + 4 Fe2+ + 2 L-Methionine + 2 5'-Deoxyadenosine + 2 Oxidized [2Fe-2S] ferredoxin (R12424, EC 2.8.1.8). Catalysed by lipoyl synthase: M636_18260.

## Glutathione biosynthesis, glutamate => glutathione (module M00118, complete in this genome)
Step 1: L-Glutamate => gamma-L-Glutamyl-L-cysteine. ATP + L-Glutamate + L-Cysteine <=> ADP + Orthophosphate + gamma-L-Glutamyl-L-cysteine (R00894, EC 6.3.2.2). Catalysed by glutamate---cysteine ligase: M636_09260.
Step 2: gamma-L-Glutamyl-L-cysteine => Glutathione. ATP + gamma-L-Glutamyl-L-cysteine + Glycine <=> ADP + Orthophosphate + Glutathione (R00497, EC 6.3.2.3). Catalysed by glutathione synthase: M636_08870.

## Pimeloyl-ACP biosynthesis, BioC-BioH pathway, malonyl-ACP => pimeloyl-ACP (module M00572, partly present)
Step 1: Malonyl-[acyl-carrier protein] => Malonyl-[acp] methyl ester. S-Adenosyl-L-methionine + Malonyl-[acyl-carrier protein] <=> S-Adenosyl-L-homocysteine + Malonyl-[acp] methyl ester (R09543, EC 2.1.1.197). Catalysed by malonyl-CoA O-methyltransferase: M636_16205.
Step 2: Malonyl-[acp] methyl ester => 3-Ketoglutaryl-[acp] methyl ester. Malonyl-[acp] methyl ester + Malonyl-[acyl-carrier protein] <=> 3-Ketoglutaryl-[acp] methyl ester + CO2 + Acyl-carrier protein (R10115, EC 2.3.1.179, 2.3.1.41). Catalysed by 3-oxoacyl-[acyl-carrier-protein] synthase I: M636_10950, M636_17255; 3-oxoacyl-[acyl-carrier-protein] synthase II: M636_11570, M636_17270.
Step 3: 3-Ketoglutaryl-[acp] methyl ester => 3-Hydroxyglutaryl-[acp] methyl ester. 3-Ketoglutaryl-[acp] methyl ester + NADPH + H+ <=> 3-Hydroxyglutaryl-[acp] methyl ester + NADP+ (R10116, EC 1.1.1.100). Catalysed by 3-oxoacyl-[acyl-carrier protein] reductase: fabG (M636_02345), fabG (M636_04970), M636_05805, M636_11560, fabG (M636_17265).
Step 4: 3-Hydroxyglutaryl-[acp] methyl ester => Enoylglutaryl-[acp] methyl ester. 3-Hydroxyglutaryl-[acp] methyl ester <=> Enoylglutaryl-[acp] methyl ester + H2O (R10117, EC 4.2.1.59). Catalysed by 3-hydroxyacyl-[acyl-carrier-protein] dehydratase: M636_10390.
Step 5: Enoylglutaryl-[acp] methyl ester => Glutaryl-[acp] methyl ester. Reaction R10118.
Step 6: Glutaryl-[acp] methyl ester => 3-Ketopimeloyl-[acp] methyl ester. Glutaryl-[acp] methyl ester + Malonyl-[acyl-carrier protein] <=> 3-Ketopimeloyl-[acp] methyl ester + CO2 + Acyl-carrier protein (R10119, EC 2.3.1.179, 2.3.1.41). Catalysed by 3-oxoacyl-[acyl-carrier-protein] synthase I: M636_10950, M636_17255; 3-oxoacyl-[acyl-carrier-protein] synthase II: M636_11570, M636_17270.
Step 7: 3-Ketopimeloyl-[acp] methyl ester => 3-Hydroxypimeloyl-[acp] methyl ester. 3-Ketopimeloyl-[acp] methyl ester + NADPH + H+ <=> 3-Hydroxypimeloyl-[acp] methyl ester + NADP+ (R10120, EC 1.1.1.100). Catalysed by 3-oxoacyl-[acyl-carrier protein] reductase: fabG, M636_05805, M636_11560.
Step 8: 3-Hydroxypimeloyl-[acp] methyl ester => Enoylpimeloyl-[acp] methyl ester. 3-Hydroxypimeloyl-[acp] methyl ester <=> Enoylpimeloyl-[acp] methyl ester + H2O (R10121, EC 4.2.1.59). Catalysed by 3-hydroxyacyl-[acyl-carrier-protein] dehydratase: M636_10390.
Step 9: Enoylpimeloyl-[acp] methyl ester => Pimeloyl-[acyl-carrier protein] methyl ester. Reaction R10122.
Step 10: Pimeloyl-[acyl-carrier protein] methyl ester => Pimeloyl-[acyl-carrier protein]. Pimeloyl-[acyl-carrier protein] methyl ester + H2O <=> Pimeloyl-[acyl-carrier protein] + Methanol (R09725, EC 3.1.1.85). Catalysed by pimeloyl-[acyl-carrier protein] methyl ester esterase: M636_21055.

## Ubiquinone biosynthesis, O2-independent, prokaryotes, chorismate (+ polyprenyl-PP) => ubiquinol (module M00989, partly present)
Step 1: Chorismate <=> 4-Hydroxybenzoate. Reaction R01302 (M636_22525), as in step 1 of module M00117.
Step 2: 4-Hydroxybenzoate + all-trans-Polyprenyl diphosphate => 4-Hydroxy-3-polyprenylbenzoate. Reaction R05000 (ubiA), as in step 2 of module M00117.
Step 3: 4-Hydroxy-3-polyprenylbenzoate => 2-Polyprenylphenol. Reaction R04985 (M636_22270, M636_20180), as in step 3 of module M00117.
Step 4: 2-Polyprenylphenol => 2-Polyprenyl-6-hydroxyphenol. 2-Polyprenylphenol + Prephenate + Acceptor <=> 2-Polyprenyl-6-hydroxyphenol + Phenylpyruvate + CO2 + Reduced acceptor (R13439, EC 1.97.1.15). Catalysed by 2-(all-trans-polyprenyl)phenol 6-hydroxylase (prephenate) UbiU: M636_09715; 2-(all-trans-polyprenyl)phenol 6-hydroxylase (prephenate) UbiV: M636_09710.
Step 5: 2-Polyprenyl-6-hydroxyphenol => 2-Polyprenyl-6-methoxyphenol. Reaction R08769 (M636_12165), as in step 5 of module M00117.
Step 6: 2-Polyprenyl-6-methoxyphenol => 2-Methoxy-6-all-trans-polyprenyl-1,4-benzoquinol. 2-Polyprenyl-6-methoxyphenol + Prephenate + Acceptor <=> 2-Methoxy-6-all-trans-polyprenyl-1,4-benzoquinol + Phenylpyruvate + CO2 + Reduced acceptor (R13440, EC 1.97.1.15). Catalysed by 2-(all-trans-polyprenyl)phenol 6-hydroxylase (prephenate) UbiU: M636_09715; 2-(all-trans-polyprenyl)phenol 6-hydroxylase (prephenate) UbiV: M636_09710.
Step 7: 2-Methoxy-6-all-trans-polyprenyl-1,4-benzoquinol => 5-Methoxy-2-methyl-3-(all-trans-polyprenyl)benzene-1,4-diol. Reaction R09737 (ubiE), as in step 7 of module M00117.
Step 8: 5-Methoxy-2-methyl-3-(all-trans-polyprenyl)benzene-1,4-diol => 3-Demethylubiquinol. 5-Methoxy-2-methyl-3-(all-trans-polyprenyl)benzene-1,4-diol + Prephenate + Acceptor <=> 3-Demethylubiquinol + Phenylpyruvate + CO2 + Reduced acceptor (R13441, EC 1.97.1.15). Catalysed by 2-(all-trans-polyprenyl)phenol 6-hydroxylase (prephenate) UbiU: M636_09715; 2-(all-trans-polyprenyl)phenol 6-hydroxylase (prephenate) UbiV: M636_09710.
Step 9: 3-Demethylubiquinol => Ubiquinol. Reaction R12657 (M636_12165), as in step 9 of module M00117.

## Siroheme biosynthesis, glutamyl-tRNA => siroheme (module M00846, partly present)
Step 1: L-Glutamyl-tRNA(Glu) => (S)-4-Amino-5-oxopentanoate. Reaction R04109 (hemA), as in step 2 of module M00121.
Step 2: (S)-4-Amino-5-oxopentanoate => 5-Aminolevulinate. Reaction R02272 (M636_09570), as in step 3 of module M00121.
Step 3: 5-Aminolevulinate => Porphobilinogen. Reaction R00036 (M636_21275), as in step 4 of module M00121.
Step 4: Porphobilinogen => Hydroxymethylbilane. Reaction R00084 (M636_22335), as in step 5 of module M00121.
Step 5: Hydroxymethylbilane => Uroporphyrinogen III. Reaction R03165 (M636_22330), as in step 6 of module M00121.
Step 6: Uroporphyrinogen III => Precorrin 2. 2 S-Adenosyl-L-methionine + Uroporphyrinogen III <=> 2 S-Adenosyl-L-homocysteine + Precorrin 2 (R03194, EC 2.1.1.107). Catalysed by uroporphyrin-III C-methyltransferase: M636_04300, M636_04700, M636_20290; uroporphyrin-III C-methyltransferase: M636_22325.
Step 7: Precorrin 2 => Sirohydrochlorin. Precorrin 2 + NAD+ <=> Sirohydrochlorin + NADH + H+ (R03947, EC 1.3.1.76). Catalysed by precorrin-2 dehydrogenase: M636_13970.
Step 8: Sirohydrochlorin => Siroheme. Reaction R02864.

## Pantothenate biosynthesis, valine/L-aspartate => pantothenate (module M00119, partly present)
Step 1: L-Valine <=> 3-Methyl-2-oxobutanoic acid. L-Valine + 2-Oxoglutarate <=> 3-Methyl-2-oxobutanoic acid + L-Glutamate (R01214, EC 2.6.1.42). Catalysed by branched-chain amino acid aminotransferase: M636_21935.
Step 2: 3-Methyl-2-oxobutanoic acid => 2-Dehydropantoate. 5,10-Methylenetetrahydrofolate + 3-Methyl-2-oxobutanoic acid + H2O <=> Tetrahydrofolate + 2-Dehydropantoate (R01226, EC 2.1.2.11). Catalysed by 3-methyl-2-oxobutanoate hydroxymethyltransferase: M636_09415.
Step 3: 2-Dehydropantoate => (R)-Pantoate. (R)-Pantoate + NADP+ <=> 2-Dehydropantoate + NADPH + H+ (R02472, EC 1.1.1.169). Catalysed by 2-dehydropantoate 2-reductase: M636_10115.
Step 4: New starting compound: L-Aspartate => beta-Alanine. Reaction R00489.
Step 5: (R)-Pantoate + beta-Alanine => Pantothenate. ATP + (R)-Pantoate + beta-Alanine <=> AMP + Diphosphate + Pantothenate (R02473, EC 6.3.2.1). Catalysed by pantoate--beta-alanine ligase: panC (M636_09410).

## Further reactions
  Coproporphyrin III => Fe-coproporphyrin III. Fe-coproporphyrin III + 2 H+ <=> Coproporphyrin III + Fe2+ (R11329, EC 4.99.1.9). Catalysed by protoporphyrin/coproporphyrin ferrochelatase: M636_17665.
  D-Fructose 6-phosphate => D-Mannose 6-phosphate. D-Mannose 6-phosphate <=> D-Fructose 6-phosphate (R00772, EC 5.3.1.8). Catalysed by mannose-6-phosphate isomerase: M636_04205, M636_05980.
  D-Glucose 1-phosphate => UDP-glucose. UTP + D-Glucose 1-phosphate <=> Diphosphate + UDP-glucose (R00289, EC 2.7.7.9). Catalysed by UTP--glucose-1-phosphate uridylyltransferase: M636_08250.
  UDP-glucose => UDP-glucuronate. UDP-glucose + H2O + 2 NAD+ <=> UDP-glucuronate + 2 NADH + 2 H+ (R00286, EC 1.1.1.22). Catalysed by UDPglucose 6-dehydrogenase: M636_20590.
  Thiamin monophosphate => Thiamine. Thiamin monophosphate + H2O <=> Thiamine + Orthophosphate (R02135, EC 3.1.3.1). Catalysed by alkaline phosphatase: M636_04750, M636_11100.
  8-Amino-7-(carboxyamino)nonanoate => Dethiobiotin. 8-Amino-7-(carboxyamino)nonanoate + ATP <=> Dethiobiotin + ADP + Orthophosphate (R12934, EC 6.3.3.3). Catalysed by dethiobiotin synthetase: M636_16200.
  Chorismate => 4-Amino-4-deoxychorismate. Chorismate + L-Glutamine <=> 4-Amino-4-deoxychorismate + L-Glutamate (R01716, EC 2.6.1.85). Catalysed by para-aminobenzoate synthetase component II: M636_23485; para-aminobenzoate synthetase component I: pabB (M636_12450).
  4-Amino-4-deoxychorismate => 4-Aminobenzoate. 4-Amino-4-deoxychorismate <=> 4-Aminobenzoate + Pyruvate (R05553, EC 4.1.3.38). Catalysed by 4-amino-4-deoxychorismate lyase: M636_11575.
  Phylloquinone => Phylloquinol. Phylloquinone + NADH + H+ <=> Phylloquinol + NAD+ (R03816, EC 1.6.5.2). Catalysed by NAD(P)H dehydrogenase (quinone): M636_07450, M636_10525.
  Heme => Heme O. Heme + H2O + trans,trans-Farnesyl diphosphate <=> Heme O + Diphosphate (R07411, EC 2.5.1.141). Catalysed by heme o synthase: M636_01940, M636_02370.
  Heme O => Heme A. Heme O + H2O + 2 Acceptor <=> Heme A + 2 Reduced acceptor (R07412, EC 1.17.99.9). Catalysed by heme a synthase: M636_01935.
  GTP => 7,8-Dihydroneopterin 3'-triphosphate. GTP + H2O <=> 7,8-Dihydroneopterin 3'-triphosphate + Formate (R00424, EC 3.5.4.16). Catalysed by GTP cyclohydrolase IA: M636_05230.
  7,8-Dihydroneopterin 3'-triphosphate => 6-Pyruvoyltetrahydropterin. 7,8-Dihydroneopterin 3'-triphosphate <=> 6-Pyruvoyltetrahydropterin + Triphosphate (R04286, EC 4.2.3.12). Catalysed by 6-pyruvoyltetrahydropterin/6-carboxytetrahydropterin synthase: M636_12410.
  4-Methyl-5-(2-phosphooxyethyl)thiazole + 4-Amino-5-hydroxymethyl-2-methylpyrimidine diphosphate => Thiamin monophosphate. 4-Amino-5-hydroxymethyl-2-methylpyrimidine diphosphate + 4-Methyl-5-(2-phosphooxyethyl)thiazole <=> Diphosphate + Thiamin monophosphate (R03223, EC 2.5.1.3). Catalysed by thiamine-phosphate pyrophosphorylase: M636_08130, thiE.
  Menaquinone => Menaquinol. Menaquinone + H+ + NADH <=> Menaquinol + NAD+ (R02964, EC 1.6.5.2). Catalysed by NAD(P)H dehydrogenase (quinone): M636_07450, M636_10525.
  NAD+ => NADP+. ATP + NAD+ <=> ADP + NADP+ (R00104, EC 2.7.1.23). Catalysed by NAD+ kinase: M636_18580.
  Dihydrofolate <=> Folate. Dihydrofolate + NAD+ <=> Folate + NADH + H+ (R02235, EC 1.5.1.3). Catalysed by dihydrofolate reductase: M636_20095.
  Folate => Tetrahydrofolate. Tetrahydrofolate + 2 NAD+ <=> Folate + 2 NADH + 2 H+ (R00937, EC 1.5.1.3). Catalysed by dihydrofolate reductase: M636_20095.
  Tetrahydrofolate <=> THF-L-glutamate. ATP + Tetrahydrofolate + L-Glutamate <=> ADP + Orthophosphate + THF-L-glutamate (R00942, EC 6.3.2.17). Catalysed by dihydrofolate synthase / folylpolyglutamate synthase: M636_10980.
  Folate => Tetrahydrofolate. Tetrahydrofolate + 2 NADP+ <=> Folate + 2 NADPH + 2 H+ (R00940, EC 1.5.1.3). Catalysed by dihydrofolate reductase: M636_20095.
  Dihydrofolate <=> Folate. Dihydrofolate + NADP+ <=> Folate + NADPH + H+ (R02236, EC 1.5.1.3). Catalysed by dihydrofolate reductase: M636_20095.
  UDP-glucuronate <=> UDP-D-galacturonate (R01385, EC 5.1.3.6). Catalysed by UDP-glucuronate 4-epimerase: M636_11720.
  Thiamine => 5-(2-Hydroxyethyl)-4-methylthiazole + 4-Amino-5-hydroxymethyl-2-methylpyrimidine. Thiamine + H2O <=> 4-Amino-5-hydroxymethyl-2-methylpyrimidine + 5-(2-Hydroxyethyl)-4-methylthiazole + H+ (R02133, EC 3.5.99.2). Catalysed by thiaminase (transcriptional activator TenA): M636_08140.
  4-Amino-5-hydroxymethyl-2-methylpyrimidine => 4-Amino-2-methyl-5-(phosphooxymethyl)pyrimidine. ATP + 4-Amino-5-hydroxymethyl-2-methylpyrimidine <=> ADP + 4-Amino-2-methyl-5-(phosphooxymethyl)pyrimidine (R03471, EC 2.7.1.49). Catalysed by hydroxymethylpyrimidine/phosphomethylpyrimidine kinase: M636_08160.
  5-(2-Hydroxyethyl)-4-methylthiazole => 4-Methyl-5-(2-phosphooxyethyl)thiazole. ATP + 5-(2-Hydroxyethyl)-4-methylthiazole <=> ADP + 4-Methyl-5-(2-phosphooxyethyl)thiazole (R04448, EC 2.7.1.50). Catalysed by hydroxyethylthiazole kinase: M636_08135.
  Enzyme N6-(dihydrolipoyl)lysine <=> Enzyme N6-(lipoyl)lysine. Enzyme N6-(dihydrolipoyl)lysine + NAD+ <=> Enzyme N6-(lipoyl)lysine + NADH + H+ (R07618, EC 1.8.1.4). Catalysed by dihydrolipoyl dehydrogenase: M636_09370.
  Pyridoxal <=> Pyridoxal phosphate. ATP + Pyridoxal <=> ADP + Pyridoxal phosphate (R00174, EC 2.7.1.35). Catalysed by pyridoxine kinase: M636_06970, M636_14995.
  L-Methionine => S-Adenosyl-L-methionine. Orthophosphate + Diphosphate + S-Adenosyl-L-methionine <=> ATP + L-Methionine + H2O (R00177, EC 2.5.1.6). Catalysed by S-adenosylmethionine synthetase: M636_08895.
  Nicotinamide => Nicotinate. Nicotinamide + H2O <=> Nicotinate + Ammonia (R01268, EC 3.5.1.19). Catalysed by nicotinamidase/pyrazinamidase: M636_00850.
  Nicotinate => Nicotinate D-ribonucleotide. Nicotinate D-ribonucleotide + Diphosphate + ADP + Orthophosphate <=> Nicotinate + 5-Phospho-alpha-D-ribose 1-diphosphate + ATP + H2O + H+ (R01724, EC 6.3.4.21). Catalysed by nicotinate phosphoribosyltransferase: M636_00860.
  Cob(I)alamin => Cobamide coenzyme. ATP + Cob(I)alamin <=> Triphosphate + Cobamide coenzyme (R01492, EC 2.5.1.17). Catalysed by cob(I)alamin adenosyltransferase: M636_11505.
  Pyridoxine <=> Pyridoxine phosphate. ATP + Pyridoxine <=> ADP + Pyridoxine phosphate (R01909, EC 2.7.1.35). Catalysed by pyridoxine kinase: M636_06970, M636_14995.
  3-(4-Hydroxyphenyl)pyruvate => Homogentisate. 3-(4-Hydroxyphenyl)pyruvate + Oxygen <=> Homogentisate + CO2 (R02521, EC 1.13.11.27). Catalysed by 4-hydroxyphenylpyruvate dioxygenase: M636_15075.
  L-Cysteine => [Enzyme]-S-sulfanylcysteine. [Enzyme]-cysteine + L-Cysteine <=> [Enzyme]-S-sulfanylcysteine + L-Alanine (R07460, EC 2.8.1.7). Catalysed by cysteine desulfurase: M636_18840.
  7,8-Dihydrobiopterin => Tetrahydrobiopterin. Tetrahydrobiopterin + NADP+ <=> 7,8-Dihydrobiopterin + NADPH + H+ (R11765, EC 1.5.1.3). Catalysed by dihydrofolate reductase: M636_20095.
  THF-polyglutamate <=> THF-polyglutamate. ATP + THF-polyglutamate(n) + L-Glutamate <=> ADP + Orthophosphate + THF-polyglutamate(n+1) (R04241, EC 6.3.2.17). Catalysed by dihydrofolate synthase / folylpolyglutamate synthase: M636_10980.

## Modules complete in this genome
  Riboflavin biosynthesis, plants and bacteria, GTP => riboflavin/FMN/FAD (M00125)
  Tetrahydrofolate biosynthesis, GTP => THF (M00126)
  Thiamine biosynthesis, prokaryotes, AIR (+ DXP/tyrosine) => TMP/TPP (M00127)
  Adenine ribonucleotide biosynthesis, IMP => ADP,ATP (M00049)
  De novo pyrimidine biosynthesis, glutamine (+ PRPP) => UMP (M00051)
  Pyrimidine ribonucleotide biosynthesis, UMP => UDP/UTP,CDP/CTP (M00052)
  C1-unit interconversion, prokaryotes (M00140)
  NAD biosynthesis, aspartate => quinolinate => NAD (M00115)
  Menaquinone biosynthesis, chorismate (+ polyprenyl-PP) => menaquinol (M00116)
  Ubiquinone biosynthesis, prokaryotes, chorismate (+ polyprenyl-PP) => ubiquinol (M00117)
  Glutathione biosynthesis, glutamate => glutathione (M00118)
  Coenzyme A biosynthesis, pantothenate => CoA (M00120)
  Heme biosynthesis, plants and bacteria, glutamate => heme (M00121)
  Cobalamin biosynthesis, cobyrinate a,c-diamide => cobalamin (M00122)
  Biotin biosynthesis, pimeloyl-ACP/CoA => biotin (M00123)
  Pyridoxal phosphate biosynthesis, erythrose-4P => pyridoxal-P (M00124)
  Lipoic acid biosynthesis, plants and bacteria, octanoyl-ACP => dihydrolipoyl-E2/H (M00881)
  Molybdenum cofactor biosynthesis, GTP => molybdenum cofactor (M00880)
